Streptomycin biosynthesis in Mycobacterium sp. (strain MCS)
Subsystem of Path2Models BMID000000140704, a genome-scale metabolic model of Mycobacterium sp. (strain MCS). It holds 8 reactions and 18 genes.
The model assigns no subsystems; reactions are grouped by the KEGG pathway of their KEGG reaction, so a group may be only a fragment of its pathway. Arrows are two-way because the pipeline did not curate directions.

- H(+) + beta-D-glucose 6-phosphate(2-) + ADP <=> ATP + D-glucopyranose in the intracellular. ATP:D-glucose 6-phosphotransferase (EC 2.7.1.1, 2.7.1.2), encoded by Mmcs_0965.
- beta-D-glucose 6-phosphate(2-) <=> 1D-myo-inositol 3-phosphate(2-) in the intracellular. 1D-myo-inositol-3-phosphate lyase (isomerizing) (EC 5.5.1.4), encoded by Mmcs_5376 or MetaCyc_GHQ8_5436_MONOMER.
- H2O + 1D-myo-inositol 3-phosphate(2-) <=> myo-inositol + phosphate in the intracellular. 1D-myo-Inositol 3-phosphate phosphohydrolase (EC 3.1.3.25), encoded by Mmcs_2187 or Mmcs_2424 or Mmcs_3058 or MetaCyc_GHQ8_3084_MONOMER or MetaCyc_GHQ8_3180_MONOMER or MetaCyc_GHQ8_3959_MONOMER.
- H(+) + dTDP-4-dehydro-6-deoxy-L-mannose(2-) + NADPH <=> NADP(+) + dTDP-6-deoxy-beta-L-mannose in the intracellular. dTDP-6-deoxy-L-talose:NADP+ 4-oxidoreductase (EC 1.1.1.133, 1.1.1.134), encoded by Mmcs_1319 or MetaCyc_GHQ8_1328_MONOMER.
- dTDP-4-dehydro-6-deoxy-L-mannose(2-) <=> dTDP-4-dehydro-6-deoxy-alpha-D-glucose in the intracellular. dTDP-4-dehydro-6-deoxy-D-glucose 3,5-epimerase (EC 5.1.3.13), encoded by Mmcs_1065 or MetaCyc_GHQ8_1074_MONOMER.
- H2O + dTDP-4-dehydro-6-deoxy-alpha-D-glucose <=> dTDP-alpha-D-glucose in the intracellular. dTDPglucose 4,6-hydro-lyase (EC 4.2.1.46), encoded by Mmcs_1066 or MetaCyc_GHQ8_1075_MONOMER.
- H(+) + diphosphate(3-) + dTDP-alpha-D-glucose <=> H(+) + dTTP(3-) + alpha-D-glucose 1-phosphate(2-) in the intracellular. dTTP:alpha-D-glucose-1-phosphate thymidylyltransferase (EC 2.7.7.24, 2.7.7.33), encoded by Mmcs_0436 or MetaCyc_GHQ8_440_MONOMER.
- beta-D-glucose 6-phosphate(2-) <=> alpha-D-glucose 1-phosphate(2-) in the intracellular. alpha-D-Glucose 1-phosphate 1,6-phosphomutase (EC 5.4.2.2, 5.4.2.5), encoded by Mmcs_1728.